One subsystem of AGORA2 Cutibacterium acnes HL096PA1, a genome-scale metabolic model of Cutibacterium acnes HL096PA1, version 2.01: 21 reactions and 25 genes.

- Citrate ⇌ cis-Aconitate + H2O in the cytosol. aconitase (half-reaction A, Citrate hydro-lyase) (EC 4.2.1.3), encoded by (WP_002517957.1 or PAGK_RS05735) and unknown gene.
- cis-Aconitate + H2O ⇌ Isocitrate in the cytosol. aconitase (half-reaction B, Isocitrate hydro-lyase) (EC 4.2.1.3), encoded by (PAGK_RS05735 or WP_002517957.1) and unknown gene.
- Isocitrate + NADP+ → 2-Oxoglutarate + CO2 + NADPH in the cytosol. Isocitrate Dehydrogenase (NADP) (EC 1.1.1.42), encoded by 1134454.3.1821_10.peg or 1134454.3.1821_10.peg.
- CO2 + Reduced ferredoxin + Succinyl-CoA ⇌ 2-Oxoglutarate + CoA + Oxidized ferredoxin + H+ in the cytosol. 2-oxoglutarate synthase (rev) (EC 1.2.7.3), encoded by 1134454.3.1990_14.peg or 1134454.3.1991_15.peg.
- 2-Oxoglutarate + H+ + Thiamine diphosphate → 3-Carboxy-1-hydroxypropyl-ThPP + CO2 in the cytosol. 2-oxoglutarate dehydrogenase (EC 1.2.4.2), encoded by 1134454.3.993_11.peg.
- 3-Carboxy-1-hydroxypropyl-ThPP + lipoamide ⇌ S-Succinyldihydrolipoamide + Thiamine diphosphate in the cytosol. 3-Carboxy-1-hydroxypropyl-ThPP:lipoamide (EC 1.2.4.2), encoded by 1134454.3.993_11.peg.
- Citrate + CoA + H+ ⇌ Acetyl-CoA + H2O + Oxaloacetate in the cytosol. Oxaloacetate synthase, reversible (EC 2.3.3.1, 2.3.3.3, 4.1.3.7), encoded by 1134454.3.2372.peg or 1134454.3.844.peg.
- L-malate + NAD+ ⇌ H+ + NADH + Oxaloacetate in the cytosol. Malate Dehydrogenase (EC 1.1.1.299, 1.1.1.37), encoded by 1134454.3.1825_38.peg.
- ITP(3-) + Oxaloacetate → CO2 + IDP(3-) + Phosphoenolpyruvate in the cytosol. ITP oxaloacetate carboxy lyase adding ITP phosphoenolpyruvate forming, irreversible, encoded by PAGK_RS05075.
- ATP + Oxaloacetate ⇌ ADP + CO2 + Phosphoenolpyruvate in the cytosol. phosphoenolpyruvate carboxykinase (EC 4.1.1.49), no gene assigned.
- FADH2 + Ubiquinone-8 ⇌ FAD + Ubiquinol-8 in the cytosol. succinate dehyrdogenase (EC 1.3.99.1), encoded by (PAGK_RS03930 or PAGK_RS06280) and (PAGK_RS03925 or PAGK_RS06285).
- Fumarate + Menaquinol 8 → Menaquinone 8 + Succinate in the cytosol. fumarate reductase (EC 1.3.99.1), encoded by 1134454.3.1313_23.peg or 1134454.3.1314_22.peg or 1134454.3.827_22.peg or 1134454.3.828_23.peg.
- Menaquinone 8 + Succinate → Fumarate + Menaquinol 8 in the cytosol. succinate dehydrogenase (irreversible) (menaquinone8), encoded by 1134454.3.1315_30.peg or 1134454.3.826_30.peg.
- 2-Demethylmenaquinol 8 + Fumarate → 2-Demethylmenaquinone 8 + Succinate in the cytosol. fumarate reductase (EC 1.3.99.1), encoded by 1134454.3.1313_23.peg or 1134454.3.1314_22.peg or 1134454.3.827_22.peg or 1134454.3.828_23.peg.
- FAD + Succinate → FADH2 + Fumarate in the cytosol. succinate dehydrogenase, no gene assigned.
- Fumarate + Ubiquinol-8 → Ubiquinone-8 + Succinate in the cytosol. fumarate reductase (EC 1.3.99.1), no gene assigned.
- Ubiquinone-8 + Succinate → Fumarate + Ubiquinol-8 in the cytosol. succinate dehydrogenase (irreversible) (EC 1.3.5.2), encoded by 1134454.3.1315_30.peg or 1134454.3.826_30.peg.
- Fumarate + H2O ⇌ L-malate in the cytosol. Fumarase (EC 4.2.1.2), encoded by 1134454.3.2392_36.peg.
- L-malate + NAD+ → CO2 + NADH + Pyruvate in the cytosol. malic enzyme (NAD) (EC 1.1.1.38), encoded by PAGK_RS01755 or PAGK_RS06590.
- ATP + CoA + Succinate ⇌ ADP + phosphate + Succinyl-CoA in the cytosol. succinyl-CoA synthetase (ADP-forming) (EC 6.2.1.5), encoded by 1134454.3.1839_20.peg or 1134454.3.1840_21.peg.
- dihydrolipoamide + Succinyl-CoA → S-Succinyldihydrolipoamide + CoA in the cytosol. succinyl-CoA:enzyme N6-(dihydrolipoyl)lysine S-succinyltransferase, irreversible, encoded by 1134454.3.993_11.peg.

Subsystem: Citric acid cycle